Pathway: Phenylalanine, tyrosine and tryptophan biosynthesis - Aquiluna sp. Uisw_065
KEGG pathway aqw00400
Organism: Aquiluna sp. Uisw_065 (Prokaryotes > Bacteria > Actinomycetota > Aquiluna)
Genes are placed on KEGG's reference pathway by orthology. The organism may not use every step.
Only part of this genome's gene assignments is listed here.
Class: Metabolism > Amino acid metabolism

Reactions:
  2-Dehydro-3-deoxy-D-arabino-heptonate 7-phosphate => 3-Dehydroquinate. 2-Dehydro-3-deoxy-D-arabino-heptonate 7-phosphate <=> 3-Dehydroquinate + Orthophosphate (R03083, EC 4.2.3.4). Catalysed by 3-dehydroquinate synthase: aroB (ABXT50_03275).
